One subsystem of CC (cumbof/muODE), a genome-scale metabolic model of an organism or community that the file does not name: 71 reactions and 8 genes.

1. Dodecanoyl-[acyl-carrier protein]:malonyl-CoA C-acyltransferase(decarboxylating, oxoacyl- and enoyl-reducing), EC 1.3.1.9
   H+ + NADH + (2E)-Dodecenoyl-[acp] → NAD + Dodecanoyl-ACP  (cytosol)
   Genes: CP102277_1_603

2. dodecanoyl-[acyl-carrier-protein]:malonyl-[acyl-carrier-protein] C-acyltransferase (decarboxylating), EC 2.3.1.179, 2.3.1.41
   H+ + Dodecanoyl-ACP + Malonyl-acyl-carrierprotein- → CO2 + 3-oxotetradecanoyl-acp + ACP  (cytosol)
   Genes: CP102277_1_601 or CP102277_1_605 or CP102277_1_606

3. (3R)-3-Hydroxytetradecanoyl-[acyl-carrier-protein]:NADP+ oxidoreductase, EC 1.1.1.100
   NADP + HMA ⇌ H+ + NADPH + 3-oxotetradecanoyl-acp  (cytosol)
   Genes: CP102277_1_605

4. Dodecanoyl-[acyl-carrier-protein] hydrolase, EC 3.1.2.21
   H2O + Dodecanoyl-ACP → H+ + ACP + ddca  (cytosol)
   Genes: CP102277_1_1682 or CP102277_1_1992 or CP102277_1_2006 or CP102277_1_2355

5. (3R)-3-Hydroxybutanoyl-[acyl-carrier-protein] hydro-lyase, EC 4.2.1.59
   (R)-3-Hydroxybutanoyl-[acyl-carrier protein] → H2O + But-2-enoyl-[acyl-carrier protein]  (cytosol)

6. Butyryl-[acyl-carrier protein]:malonyl-CoA C-acyltransferase(decarboxylating, oxoacyl- and enoyl-reducing), EC 1.3.1.9
   H+ + NADH + But-2-enoyl-[acyl-carrier protein] → NAD + Butyryl-ACP  (cytosol)
   Genes: CP102277_1_603

7. butyryl-[acyl-carrier protein]:malonyl-[acyl-carrier-protein] C-acyltransferase (decarboxylating), EC 2.3.1.179, 2.3.1.41
   H+ + Butyryl-ACP + Malonyl-acyl-carrierprotein- → CO2 + 3-Oxohexanoyl-[acp] + ACP  (cytosol)
   Genes: CP102277_1_601 or CP102277_1_605 or CP102277_1_606

8. (3R)-3-Hydroxyhexanoyl-[acyl-carrier-protein]:NADP+ oxidoreductase, EC 1.1.1.100
   NADP + D-3-Hydroxyhexanoyl-[acp] ⇌ H+ + NADPH + 3-Oxohexanoyl-[acp]  (cytosol)
   Genes: CP102277_1_605

9. 3-hydroxyacyl-[acyl-carrier-protein] dehydratase (n-C4:0), EC 4.2.1.59
   (R)-3-Hydroxyacyl-[acyl-carrier protein] ⇌ H2O + But-2-enoyl-[acyl-carrier protein]  (cytosol)

10. (3R)-3-Hydroxybutanoyl-[acyl-carrier-protein] hydro-lyase, EC 2.3.1.85, 2.3.1.86
   D-3-Hydroxyhexanoyl-[acp] ⇌ H2O + (2E)-Hexenoyl-[acp]  (cytosol)
   Genes: CP102277_1_605

11. Hexanoyl-[acyl-carrier protein]:malonyl-CoA C-acyltransferase(decarboxylating, oxoacyl- and enoyl-reducing), EC 1.3.1.9
   H+ + NADH + (2E)-Hexenoyl-[acp] → NAD + Hexanoyl-ACP  (cytosol)
   Genes: CP102277_1_603

12. hexanoyl-[acyl-carrier protein]:malonyl-[acyl-carrier-protein] C-acyltransferase (decarboxylating), EC 2.3.1.179, 2.3.1.41
   H+ + Hexanoyl-ACP + Malonyl-acyl-carrierprotein- → CO2 + 3-oxooctanoyl-acp + ACP  (cytosol)
   Genes: CP102277_1_601 or CP102277_1_605 or CP102277_1_606

13. (3R)-3-Hydroxyoctanoyl-[acyl-carrier-protein]:NADP+ oxidoreductase, EC 1.1.1.100
   NADP + (R)-3-Hydroxyoctanoyl-[acyl-carrier protein] ⇌ H+ + NADPH + 3-oxooctanoyl-acp  (cytosol)
   Genes: CP102277_1_605

14. (3R)-3-Hydroxypalmitoyl-[acyl-carrier-protein] hydro-lyase, EC 2.3.1.85, 2.3.1.86
   R-3-hydroxypalmitoyl-acyl-carrierprotein- ⇌ H2O + (2E)-Hexadecenoyl-[acp]  (cytosol)
   Genes: CP102277_1_605

15. Hexadecanoyl-[acyl-carrier protein]:malonyl-CoA C-acyltransferase(decarboxylating, oxoacyl- and enoyl-reducing), EC 1.3.1.9
   H+ + NADH + (2E)-Hexadecenoyl-[acp] → NAD + hexadecanoyl-acp  (cytosol)
   Genes: CP102277_1_603

16. trans hexadecenoyl-[acp] reductase, EC 1.3.1.9
   H+ + NADH + (2E)-Hexadecenoyl-[acp] → NAD + Palmitoyl-ACP  (cytosol)
   Genes: CP102277_1_603

17. (3R)-3-Hydroxybutanoyl-[acyl-carrier-protein] hydro-lyase, EC 2.3.1.85, 2.3.1.86
   (R)-3-Hydroxyoctanoyl-[acyl-carrier protein] → H2O + (2E)-Octenoyl-[acp]  (cytosol)
   Genes: CP102277_1_605

18. Octanoyl-[acyl-carrier protein]:malonyl-CoA C-acyltransferase(decarboxylating, oxoacyl- and enoyl-reducing), EC 1.3.1.9
   H+ + NADH + (2E)-Octenoyl-[acp] → NAD + Octanoyl-ACP  (cytosol)
   Genes: CP102277_1_603

19. Octanoyl-[acyl-carrier protein]:malonyl-[acyl-carrier-protein] C-acyltransferase (decarboxylating), EC 2.3.1.179, 2.3.1.41
   H+ + Octanoyl-ACP + Malonyl-acyl-carrierprotein- → CO2 + 3-oxodecanoyl-acp + ACP  (cytosol)
   Genes: CP102277_1_601 or CP102277_1_605 or CP102277_1_606

20. (3R)-3-Hydroxydecanoyl-[acyl-carrier-protein]:NADP+ oxidoreductase, EC 1.1.1.100
   H+ + NADPH + 3-oxodecanoyl-acp → NADP + (R)-3-Hydroxydecanoyl-[acyl-carrier protein]  (cytosol)
   Genes: CP102277_1_605

21. (3R)-3-Hydroxybutanoyl-[acyl-carrier-protein] hydro-lyase, EC 2.3.1.85, 2.3.1.86
   (R)-3-Hydroxydecanoyl-[acyl-carrier protein] ⇌ H2O + (2E)-Decenoyl-[acp]  (cytosol)
   Genes: CP102277_1_605

22. Decanoyl-[acyl-carrier protein]:malonyl-CoA C-acyltransferase(decarboxylating, oxoacyl- and enoyl-reducing), EC 1.3.1.9
   H+ + NADH + (2E)-Decenoyl-[acp] → NAD + Decanoyl-ACP  (cytosol)
   Genes: CP102277_1_603

23. Decanoyl-[acyl-carrier protein]:malonyl-[acyl-carrier-protein] C-acyltransferase (decarboxylating), EC 2.3.1.179, 2.3.1.41
   H+ + Decanoyl-ACP + Malonyl-acyl-carrierprotein- → CO2 + 3-oxododecanoyl-acp + ACP  (cytosol)
   Genes: CP102277_1_601 or CP102277_1_605 or CP102277_1_606

24. (3R)-3-Hydroxydodecanoyl-[acyl-carrier-protein]:NADP+ oxidoreductase, EC 1.1.1.100
   NADP + D-3-Hydroxydodecanoyl-[acp] ⇌ H+ + NADPH + 3-oxododecanoyl-acp  (cytosol)
   Genes: CP102277_1_605

25. fatty-acyl-ACP hydrolase, EC 3.1.2.14
   H2O + Decanoyl-ACP → H+ + ACP + Decanoate  (cytosol)

26. fatty-acyl-ACP hydrolase, EC 3.1.2.14
   H2O + Octanoyl-ACP → H+ + ACP + octanoate  (cytosol)

27. (3R)-3-Hydroxypalmitoyl-[acyl-carrier-protein] hydro-lyase, EC 2.3.1.85, 2.3.1.86
   HMA ⇌ H2O + (2E)-Tetradecenoyl-[acp]  (cytosol)
   Genes: CP102277_1_605

28. Tetradecanoyl-[acyl-carrier protein]:malonyl-CoA C-acyltransferase(decarboxylating, oxoacyl- and enoyl-reducing), EC 1.3.1.9
   H+ + NADH + (2E)-Tetradecenoyl-[acp] → NAD + Myristoyl-ACP  (cytosol)
   Genes: CP102277_1_603

29. Tetradecanoyl-[acyl-carrier protein]:malonyl-[acyl-carrier-protein] C-acyltransferase (decarboxylating), EC 2.3.1.179, 2.3.1.41
   H+ + Myristoyl-ACP + Malonyl-acyl-carrierprotein- → CO2 + 3-oxohexadecanoyl-acp + ACP  (cytosol)
   Genes: CP102277_1_601 or CP102277_1_605 or CP102277_1_606

30. (3R)-3-Hydroxypalmitoyl-[acyl-carrier-protein]:NADP+ oxidoreductase, EC 1.1.1.100
   NADP + R-3-hydroxypalmitoyl-acyl-carrierprotein- ⇌ H+ + NADPH + 3-oxohexadecanoyl-acp  (cytosol)
   Genes: CP102277_1_605

31. fatty-acyl-ACP hydrolase, EC 3.1.2.14
   H2O + Myristoyl-ACP → H+ + ACP + Myristic acid  (cytosol)

32. (3R)-3-Hydroxybutanoyl-[acyl-carrier protein]:NADP+ oxidoreductase, EC 1.1.1.100
   NADP + (R)-3-Hydroxybutanoyl-[acyl-carrier protein] ⇌ H+ + NADPH + Acetoacetyl-ACP  (cytosol)
   Genes: CP102277_1_605

33. Acyl-[acyl-carrier-protein]:malonyl-[acyl-carrier-protein] C-acyltransferase (decarboxylating), EC 2.3.1.179, 2.3.1.41
   H+ + Malonyl-acyl-carrierprotein- + Acetyl-ACP → CO2 + Acetoacetyl-ACP + ACP  (cytosol)
   Genes: CP102277_1_601 or CP102277_1_605 or CP102277_1_606

34. 4-methyl-3-oxo-hexanoyl-ACP:NADP+ oxidoreductase, EC 1.1.1.100
   H+ + NADPH + 4-methyl-3-oxo-hexanoyl-ACP ⇌ NADP + 4-methyl-3-hydroxy-hexanoyl-ACP  (cytosol)
   Genes: CP102277_1_605

35. 6-methyl-3-oxo-octanoyl-ACP:NADP+ oxidoreductase, EC 1.1.1.100
   H+ + NADPH + 6-methyl-3-oxo-octanoyl-ACP ⇌ NADP + 6-methyl-3-hydroxy-octanoyl-ACP  (cytosol)
   Genes: CP102277_1_605

36. 8-methyl-3-oxo-decanoyl-ACP:NADP+ oxidoreductase, EC 1.1.1.100
   H+ + NADPH + 8-methyl-3-oxo-decanoyl-ACP ⇌ NADP + 8-methyl-3-hydroxy-decanoyl-ACP  (cytosol)
   Genes: CP102277_1_605

37. 10-methyl-3-oxo-dodecanoyl-ACP:NADP+ oxidoreductase, EC 1.1.1.100
   H+ + NADPH + 10-methyl-3-oxo-dodecanoyl-ACP ⇌ NADP + 10-methyl-3-hydroxy-dodecanoyl-ACP  (cytosol)
   Genes: CP102277_1_605

38. 12-methyl-3-oxo-tetra-decanoyl-ACP:NADP+ oxidoreductase, EC 1.1.1.100
   H+ + NADPH + 12-methyl-3-oxo-tetra-decanoyl-ACP ⇌ NADP + 12-methyl-3-hydroxy-tetra-decanoyl-ACP  (cytosol)
   Genes: CP102277_1_605

39. 14-methyl-3-oxo-hexa-decanoyl-ACP:NADP+ oxidoreductase, EC 1.1.1.100
   H+ + NADPH + 14-methyl-3-oxo-hexa-decanoyl-ACP ⇌ NADP + 14-methyl-3-hydroxy-hexa-decanoyl-ACP  (cytosol)
   Genes: CP102277_1_605

40. 5-methyl-3-oxo-hexanoyl-ACP:NADP+ oxidoreductase, EC 1.1.1.100
   H+ + NADPH + 5-methyl-3-oxo-hexanoyl-ACP ⇌ NADP + 5-methyl-3-hydroxy-hexanoyl-ACP  (cytosol)
   Genes: CP102277_1_605

41. 7-methyl-3-oxo-octanoyl-ACP:NADP+ oxidoreductase, EC 1.1.1.100
   H+ + NADPH + 7-methyl-3-oxo-octanoyl-ACP ⇌ NADP + 7-methyl-3-hydroxy-octanoyl-ACP  (cytosol)
   Genes: CP102277_1_605

42. 9-methyl-3-oxo-decanoyl-ACP:NADP+ oxidoreductase, EC 1.1.1.100
   H+ + NADPH + 9-methyl-3-oxo-decanoyl-ACP ⇌ NADP + 9-methyl-3-hydroxy-decanoyl-ACP  (cytosol)
   Genes: CP102277_1_605

43. 11-methyl-3-oxo-dodecanoyl-ACP:NADP+ oxidoreductase, EC 1.1.1.100
   H+ + NADPH + 11-methyl-3-oxo-dodecanoyl-ACP ⇌ NADP + 11-methyl-3-hydroxy-dodecanoyl-ACP  (cytosol)
   Genes: CP102277_1_605

44. 13-methyl-3-oxo-tetra-decanoyl-ACP:NADP+ oxidoreductase, EC 1.1.1.100
   H+ + NADPH + 13-methyl-3-oxo-tetra-decanoyl-ACP ⇌ NADP + 13-methyl-3-hydroxy-tetra-decanoyl-ACP  (cytosol)
   Genes: CP102277_1_605

45. 15-methyl-3-oxo-hexa-decanoyl-ACP:NADP+ oxidoreductase, EC 1.1.1.100
   H+ + NADPH + 15-methyl-3-oxo-hexa-decanoyl-ACP ⇌ NADP + 15-methyl-3-hydroxy-hexa-decanoyl-ACP  (cytosol)
   Genes: CP102277_1_605

46. 4-methyl-3-oxo-pentanoyl-ACP:NADP+ oxidoreductase, EC 1.1.1.100
   H+ + NADPH + 4-methyl-3-oxo-pentanoyl-ACP ⇌ NADP + 4-methyl-3-hydroxy-pentanoyl-ACP  (cytosol)
   Genes: CP102277_1_605

47. 6-methyl-3-oxo-heptanoyl-ACP:NADP+ oxidoreductase, EC 1.1.1.100
   H+ + NADPH + 6-methyl-3-oxo-heptanoyl-ACP ⇌ NADP + 6-methyl-3-hydroxy-heptanoyl-ACP  (cytosol)
   Genes: CP102277_1_605

48. 8-methyl-3-oxo-nonanoyl-ACP:NADP+ oxidoreductase, EC 1.1.1.100
   H+ + NADPH + 8-methyl-3-oxo-nonanoyl-ACP ⇌ NADP + 8-methyl-3-hydroxy-nonanoyl-ACP  (cytosol)
   Genes: CP102277_1_605

49. 10-methyl-3-oxo-undecanoyl-ACP:NADP+ oxidoreductase, EC 1.1.1.100
   H+ + NADPH + 10-methyl-3-oxo-undecanoyl-ACP ⇌ NADP + 10-methyl-3-hydroxy-undecanoyl-ACP  (cytosol)
   Genes: CP102277_1_605

50. 12-methyl-3-oxo-tridecanoyl-ACP:NADP+ oxidoreductase, EC 1.1.1.100
   H+ + NADPH + 12-methyl-3-oxo-tridecanoyl-ACP ⇌ NADP + 12-methyl-3-hydroxy-tridecanoyl-ACP  (cytosol)
   Genes: CP102277_1_605

51. 14-methyl-3-oxo-pentadecanoyl-ACP:NADP+ oxidoreductase, EC 1.1.1.100
   H+ + NADPH + 14-methyl-3-oxo-pentadecanoyl-ACP ⇌ NADP + 14-methyl-3-hydroxy-pentadecanoyl-ACP  (cytosol)
   Genes: CP102277_1_605

52. 3-Hydroxyoctodecanoyl-ACP:NADP+ oxidoreductase, EC 1.1.1.100
   H+ + NADPH + 3-Oxooctodecanoyl-ACP ⇌ NADP + 3-Hydroxyoctodecanoyl-ACP  (cytosol)
   Genes: CP102277_1_605

53. acyl-[acyl-carrier-protein]:NAD+ oxidoreductase, EC 1.3.1.9
   H+ + NADH + trans-2,3-Dehydroacyl-[acyl-carrier protein] → NAD + Acyl-[acyl-carrier protein]  (cytosol)
   Genes: CP102277_1_603

54. (3R)-3-Hydroxypalmitoyl-[acyl-carrier protein] hydro-lyase, EC 4.2.1.59
   R-3-hydroxypalmitoyl-acyl-carrierprotein- ⇌ H2O + 2-Hexadecenoyl-[acyl-carrier protein]  (cytosol)

55. rxn07579, EC 1.3.1.9
   H+ + NADH + (2E)-Octadecenoyl-[acp] → NAD + Stearoyl-[acyl-carrier protein]  (cytosol)
   Genes: CP102277_1_603

56. RXN-9548, EC 3.1.2.14
   H2O + Stearoyl-[acyl-carrier protein] → H+ + ACP + ocdca  (cytosol)

57. 3-oxoacyl-[acyl-carrier-protein] reductase (n-C12:1), EC 1.1.1.100
   H+ + NADPH + 3-oxo-cis-dodec-5-enoyl-[acyl-carrier protein] ⇌ NADP + (R)-3-hydroxy-cis-dodec-5-enoyl-[acyl-carrier protein]  (cytosol)
   Genes: CP102277_1_605

58. 3-hydroxyacyl-[acyl-carrier-protein] dehydratase (n-C12:1), EC 4.2.1.59
   (R)-3-hydroxy-cis-dodec-5-enoyl-[acyl-carrier protein] → H2O + trans-3-cis-5-dodecenoyl-[acyl-carrier protein]  (cytosol)

59. enoyl-[acyl-carrier-protein] reductase (NADH) (n-C12:1), EC 1.3.1.9
   H+ + NADH + trans-3-cis-5-dodecenoyl-[acyl-carrier protein] ⇌ NAD + cis-dodec-5-enoyl-[acyl-carrier protein]  (cytosol)
   Genes: CP102277_1_603

60. 3-oxoacyl-[acyl-carrier-protein] reductase (n-C14:1), EC 1.1.1.100
   H+ + NADPH + 3-oxo-cis-myristol-7-eoyl-[acyl-carrier protein] ⇌ NADP + (R)-3-hydroxy-cis-myristol-7-eoyl-[acyl-carrier protein]  (cytosol)
   Genes: CP102277_1_605

61. 3-hydroxyacyl-[acyl-carrier-protein] dehydratase (n-C14:1), EC 4.2.1.59
   (R)-3-hydroxy-cis-myristol-7-eoyl-[acyl-carrier protein] → H2O + trans-3-cis-7-myristoleoyl-[acyl-carrier protein]  (cytosol)

62. enoyl-[acyl-carrier-protein] reductase (NADH) (n-C14:1), EC 1.3.1.9
   H+ + NADH + trans-3-cis-7-myristoleoyl-[acyl-carrier protein] ⇌ NAD + Tetradecenoyl-ACP  (cytosol)
   Genes: CP102277_1_603

63. 3-oxoacyl-[acyl-carrier-protein] reductase (n-C16:1), EC 1.1.1.100
   H+ + NADPH + 3-oxo-cis-palm-9-eoyl-[acyl-carrier protein] ⇌ NADP + (R)-3-hydroxy-cis-palm-9-eoyl-[acyl-carrier protein]  (cytosol)
   Genes: CP102277_1_605

64. 3-hydroxyacyl-[acyl-carrier-protein] dehydratase (n-C16:1), EC 4.2.1.59
   (R)-3-hydroxy-cis-palm-9-eoyl-[acyl-carrier protein] → H2O + trans-3-cis-9-palmitoleoyl-[acyl-carrier protein]  (cytosol)

65. enoyl-[acyl-carrier-protein] reductase (NADH) (n-C16:1), EC 1.3.1.9
   H+ + NADH + trans-3-cis-9-palmitoleoyl-[acyl-carrier protein] ⇌ NAD + Hexadecenoyl-ACP  (cytosol)
   Genes: CP102277_1_603

66. 3-oxoacyl-[acyl-carrier-protein] reductase (n-C18:0), EC 1.1.1.100
   H+ + NADPH + 3-Oxooctadecanoyl-[acyl-carrier protein] ⇌ NADP + R-3-Hydroxyoctadecanoyl-acyl-carrierprotein-  (cytosol)
   Genes: CP102277_1_605

67. 3-hydroxyacyl-[acyl-carrier-protein] dehydratase (n-C18:0), EC 4.2.1.59
   R-3-Hydroxyoctadecanoyl-acyl-carrierprotein- → H2O + trans-octadec-2-enoyl-[acyl-carrier protein]  (cytosol)

68. 3-oxoacyl-[acyl-carrier-protein] reductase (n-C18:1), EC 1.1.1.100
   H+ + NADPH + 3-oxo-cis-vacc-11-enoyl-[acyl-carrier protein] ⇌ NADP + (R)-3-hydroxy-cis-vacc-11-enoyl-[acyl-carrier protein]  (cytosol)
   Genes: CP102277_1_605

69. 3-hydroxyacyl-[acyl-carrier-protein] dehydratase (n-C18:1), EC 4.2.1.59
   (R)-3-hydroxy-cis-vacc-11-enoyl-[acyl-carrier protein] → H2O + trans-3-cis-11-vacceoyl-[acyl-carrier protein]  (cytosol)

70. enoyl-[acyl-carrier-protein] reductase (NADH) (n-C18:1), EC 1.3.1.9
   H+ + NADH + trans-3-cis-11-vacceoyl-[acyl-carrier protein] ⇌ NAD + Octadecenoyl-ACP  (cytosol)
   Genes: CP102277_1_603

71. fatty-acyl-ACP hydrolase, EC 3.1.2.14
   H2O + Octadecanoyl-ACP → H+ + ACP + ocdca  (cytosol)

Subsystem: cis-vaccenate biosynthesis